Path2Models BMID000000140576: Benzoate degradation
Organism: Salmonella typhimurium (strain ATCC 68169 / UK-1)
9 reactions and 10 genes.
The model assigns no subsystems; reactions are grouped by the KEGG pathway of their KEGG reaction, so a group may be only a fragment of its pathway. Arrows are two-way because the pipeline did not curate directions.

1. (S)-3-Hydroxybutanoyl-CoA hydro-lyase (MNXR1863_i), EC 4.2.1.-, 4.2.1.116, 4.2.1.17, 4.2.1.55
   H2O + crotonoyl-CoA(4-) <=> (S)-3-hydroxybutanoyl-CoA(4-)  (intracellular)
   Genes: STMUK_2418 or STMUK_3967

2. (S)-3-Hydroxybutanoyl-CoA:NADP+ oxidoreductase (MNXR5688_i), EC 1.1.1.157, 1.1.1.35
   H(+) + acetoacetyl-CoA(4-) + NADPH <=> (S)-3-hydroxybutanoyl-CoA(4-) + NADP(+)  (intracellular)
   Genes: STMUK_2418 or STMUK_3967

3. 3-oxoadipate:NADP+ oxidoreductase (MNXR7242_i), EC 1.3.1.32
   H(+) + maleylacetate + NADPH <=> NADP(+) + 3-oxoadipate  (intracellular)
   Genes: MetaCyc_GH9O_4562_MONOMER

4. Acetyl-CoA:acetyl-CoA C-acetyltransferase (MNXR341_i), EC 2.3.1.16, 2.3.1.9
   CoA + acetoacetyl-CoA(4-) <=> 2 acetyl-CoA(4-)  (intracellular)
   Genes: STMUK_3007

5. Succinyl-CoA:acetyl-CoA C-acyltransferase (MNXR209_i), EC 2.3.1.-, 2.3.1.16, 2.3.1.174
   CoA + 3-oxoadipyl-CoA(5-) <=> acetyl-CoA(4-) + succinyl-CoA(5-)  (intracellular)
   Genes: STMUK_2419

6. acetaldehyde:NAD+ oxidoreductase (CoA-acetylating) (MNXR353_i), EC 1.2.1.10
   H(+) + NADH(2-) + acetyl-CoA(4-) <=> CoA + acetaldehyde + NAD(+)  (intracellular)
   Genes: STMUK_1722 or STMUK_2495 or MetaCyc_GH9O_1491_MONOMER

7. 2-Hydroxymuconate semialdehyde:NAD+ 6-oxidoreductase (MNXR55632_i), EC 1.2.1.-, 1.2.1.32, 1.2.1.85
   2-Hydroxymuconate semialdehyde + H2O + NAD(+) <=> H(+) + NADH(2-) + (3E)-2-oxohex-3-enedioate  (intracellular)
   Genes: MetaCyc_GH9O_2448_MONOMER

8. 4-Oxalocrotonate carboxy-lyase (MNXR59375_i), EC 4.1.1.77
   H(+) + (3E)-2-oxohex-3-enedioate <=> CO(2) + 2-Hydroxy-2,4-pentadienoate  (intracellular)
   Genes: MetaCyc_GH9O_2444_MONOMER

9. benzoate:CoA ligase (AMP-forming) (MNXR9744_i), EC 6.2.1.25
   diphosphate(3-) + AMP + benzoyl-CoA <=> CoA + benzoate + ATP  (intracellular)